One subsystem of Lactobacillus rhamnosus strain P4 (Tjmoutinho/Lactobacillus), a genome-scale metabolic model of Lacticaseibacillus rhamnosus: 6 reactions and 1 gene.
The model file names no subsystems; reactions are grouped by the subsystem or pathway that their identifiers have in BiGG, VMH, KEGG or MetaCyc, so a group may be only a fragment of its pathway.

- Acetyl-CoA + Hexanoyl-CoA ⇌ CoA + 3-Oxooctanoyl-CoA in the cytosol. Hexanoyl-CoA:acetyl-CoA C-acyltransferase (EC 2.3.1.16), encoded by 47715_._330_._peg_._2300.
- Acetyl-CoA + Octanoyl-CoA ⇌ CoA + 3-Oxodecanoyl-CoA in the cytosol. Octanoyl-CoA:acetyl-CoA C-acyltransferase (EC 2.3.1.16), encoded by 47715_._330_._peg_._2300.
- Acetyl-CoA + Myristoyl-CoA ⇌ CoA + 3-Oxopalmitoyl-CoA in the cytosol. myristoyl-CoA:acetylCoA C-myristoyltransferase (EC 2.3.1.155, 2.3.1.16), encoded by 47715_._330_._peg_._2300.
- Acetyl-CoA + Decanoyl-CoA ⇌ CoA + 3-Oxododecanoyl-CoA in the cytosol. Decanoyl-CoA:acetyl-CoA C-acyltransferase (EC 2.3.1.16), encoded by 47715_._330_._peg_._2300.
- Acetyl-CoA + Butyryl-CoA ⇌ CoA + 3-Oxohexanoyl-CoA in the cytosol. butanoyl-CoA:acetyl-CoA C-butanoyltransferase (EC 2.3.1.16, 2.3.1.9), encoded by 47715_._330_._peg_._2300 or 47715_._330_._peg_._2300.
- Acetyl-CoA + Lauroyl-CoA ⇌ CoA + 3-Oxotetradecanoyl-CoA in the cytosol. Lauroyl-CoA:acetyl-CoA C-acyltransferase (EC 2.3.1.16), encoded by 47715_._330_._peg_._2300.

Subsystem: Fatty acid elongation